Pathway: Glutathione metabolism - Mycoplasma capricolum subsp. capripneumoniae 9231-Abomsa
KEGG pathway mcac00480
Organism: Mycoplasma capricolum subsp. capripneumoniae 9231-Abomsa (Prokaryotes > Bacteria > Mycoplasmatota > Mycoplasma)
Projected from a reference pathway through KEGG orthologs, so not all of it need apply to this organism.
Class: Metabolism > Metabolism of other amino acids

Reactions
- Cys-Gly => Glycine + L-Cysteine. Cys-Gly + H2O <=> L-Cysteine + Glycine (R00899, EC 3.4.11.1). Catalysed by leucyl aminopeptidase: pepA (MCCP01_0186), pepA (MCCP01_0227).
- R-S-Cysteinylglycine => S-Substituted L-cysteine + Glycine. R-S-Cysteinylglycine + H2O <=> S-Substituted L-cysteine + Glycine (R04951, EC 3.4.11.1). Catalysed by leucyl aminopeptidase: pepA.
- NADP+ => NADPH. 6-Phospho-D-gluconate + NADP+ <=> D-Ribulose 5-phosphate + CO2 + NADPH + H+ (R01528, EC 1.1.1.44). Catalysed by 6-phosphogluconate dehydrogenase: gnd (MCCP01_0543).
